De Novo Triacylglycerol Biosynthesis TG(21:0/i-12:0/i-16:0) (SMP0105979, PW107020)

Organism: Rattus norvegicus
Category: Metabolic

Summary
A triglyceride (TG, triacylglycerol, TAG, or triacylglyceride) is an ester derived from glycerol and three fatty acids. Triglycerides are the main constituents of body fat in humans and other animals, as well as vegetable fat. They are also present in the blood to enable the bidirectional transference of adipose fat and blood glucose from the liver, and are a major component of human skin oils (Wikipedia). De novo biosynthesis of triglycerides is also known as the phosphatidic acid pathway, and it is mainly associated with the liver and adipose tissue. All membrane-localized enzymes are coloured dark green in the image. First, dihydroxyacetone phosphate (or glycerone phosphate) from glycolysis is used by the cytosolic enzyme glycerol-3-phosphate dehydrogenase [NAD(+)] to synthesize sn-glycerol 3-phosphate. Second, the mitochondrial outer membrane enzyme glycerol-3-phosphate acyltransferase esterifies an acyl-group to the sn-1 position of sn-glycerol 3-phosphate to form 1-acyl-sn-glycerol 3-phosphate (lysophosphatidic acid or LPA). The next three steps are localized to the endoplasmic reticulum membrane. The enzyme 1-acyl-sn-glycerol-3-phosphate acyltransferase converts LPA into phosphatidic acid (1,2-diacyl-sn-glycerol 3-phosphate) by esterifying an acyl-group to the sn-2 position of the glycerol backbone. Next, magnesium-dependent phosphatidate phosphatase catalyzes the conversion of phosphatidic acid into diacylglycerol. Last, the enzyme diacylglycerol O-acyltransferase synthesizes triacylglycerol from diacylglycerol and a fatty acyl-CoA.

Steps
1. NADH + Dihydroxyacetone phosphate + Hydrogen Ion => NAD + Glycerol 3-phosphate; enzyme: Glycerol-3-phosphate dehydrogenase [NAD(+)], cytoplasmic (Gpd1l)
2. Heneicosanoyl-CoA + Glycerol 3-phosphate => Coenzyme A + LPA(21:0/0:0); enzyme: Glycerol-3-phosphate acyltransferase 2, mitochondrial (Gpat2)
3. Transport: LPA(21:0/0:0) [Mitochondrial Outer Membrane] => LPA(21:0/0:0) [Endoplasmic Reticulum Membrane]
4. LPA(21:0/0:0) + Isododecanoyl-CoA => Coenzyme A + PA(21:0/i-12:0); enzyme: 1-acylglycerol-3-phosphate O-acyltransferase 1
5. PA(21:0/i-12:0) + Water => Phosphate + DG(21:0/i-12:0/0:0); enzyme: Lipin 2
6. Isohexadecanoyl-CoA + DG(21:0/i-12:0/0:0) => Coenzyme A + TG(21:0/i-12:0/i-16:0); enzyme: Diacylglycerol O-acyltransferase (Dgat1)

Linked pathways
Glycolysis via Dihydroxyacetone phosphate

Proteins
Glycerol-3-phosphate dehydrogenase [NAD(+)] (Gpd1l, D3ZAP9); Glycerol-3-phosphate acyltransferase 2, mitochondrial (Gpat2, D3ZI76); 1-acylglycerol-3-phosphate O-acyltransferase 1; Lipin 2; Diacylglycerol O-acyltransferase 1 (Dgat1, Q9ERM3)

Metabolites
Coenzyme A; DG(21:0/i-12:0/0:0); Dihydroxyacetone phosphate; Glycerol 3-phosphate; Heneicosanoyl-CoA; Hydrogen Ion; Isododecanoyl-CoA; Isohexadecanoyl-CoA; LPA(21:0/0:0); NAD; NADH; PA(21:0/i-12:0); Phosphate; TG(21:0/i-12:0/i-16:0); Water